One subsystem of Gut microbiome atlas model msp_0517, a genome-scale metabolic model of Bacteroidales bacterium H10 (metagenomic species pangenome msp_0517): 3 reactions.
The model file names no subsystems; reactions are grouped by the subsystem or pathway that their identifiers have in BiGG, VMH, KEGG or MetaCyc, so a group may be only a fragment of its pathway.

1. rxn07804, EC 1.-.-.-
   2 NADPH + 2 H+ + Trinitrotoluene → H2O + 2 NADP + 4-Hydroxylamino-2,6-dinitrotoluene  (cytosol)

2. rxn07807, EC 1.-.-.-
   2 NADH + 2 H+ + Trinitrotoluene → H2O + 2 NAD + 4-Hydroxylamino-2,6-dinitrotoluene  (cytosol)

3. rxn07832, EC 1.-.-.-
   2 NADH + 2 H+ + Trinitrotoluene ⇌ H2O + 2 NAD + 2-Hydroxylamino-4,6-dinitrotoluene  (cytosol)

Subsystem: Nitrotoluene degradation